Chlorocyclohexane and chlorobenzene degradation in an organism or community that the file does not name
Subsystem of S60_minglc_871_04-11-2021 (andreas-wagner-uzh/community-assembly-2022), a genome-scale metabolic model of an organism or community that the file does not name. It holds 3 reactions.
The model file names no subsystems; reactions are grouped by the subsystem or pathway that their identifiers have in BiGG, VMH, KEGG or MetaCyc, so a group may be only a fragment of its pathway.

reaction | equation | compartment | EC | gene rule | PMID
4-Hydroxymuconic-semialdehyde:NAD+ oxidoreductase | H2O + NAD + 4-Hydroxymuconic semialdehyde => NADH + H+ + Maleylacetate | cytosol | - | - | -
1,2,4-trihydroxybenzene:NAD oxidoreductase | NADH + H+ + Hydroxybenzoquinone => NAD + Hydroxyquinol | cytosol | - | - | -
Benzene-1,2,4-triol:oxygen 1,2-oxidoreductase (decyclizing) | O2 + Hydroxyquinol => Maleylacetate | cytosol | - | - | -